Cardiolipin Biosynthesis CL(18:0/18:1(9Z)/18:1(11Z)/20:4(8Z,11Z,14Z,17Z)) (SMP0084473, PW085491)

Organism: Caenorhabditis elegans
Category: Metabolite Pathway / Metabolic

Summary:
Cardiolipin (CL) is an important component of the inner mitochondrial membrane where it constitutes about 20% of the total lipid composition. It is essential for the optimal function of numerous enzymes that are involved in mitochondrial energy metabolism (Wikipedia). Cardiolipin biosynthesis occurs mainly in the mitochondria, but there also exists an alternative synthesis route for CDP-diacylglycerol that takes place in the endoplasmic reticulum. This second route may supplement this pathway. All membrane-localized enzymes are coloured dark green in the image. First, dihydroxyacetone phosphate (or glycerone phosphate) from glycolysis is used by the cytosolic enzyme glycerol-3-phosphate dehydrogenase [NAD(+)] to synthesize sn-glycerol 3-phosphate. Second, the mitochondrial outer membrane enzyme glycerol-3-phosphate acyltransferase esterifies an acyl-group to the sn-1 position of sn-glycerol 3-phosphate to form 1-acyl-sn-glycerol 3-phosphate (lysophosphatidic acid or LPA). Third, the enzyme 1-acyl-sn-glycerol-3-phosphate acyltransferase converts LPA into phosphatidic acid (PA or 1,2-diacyl-sn-glycerol 3-phosphate) by esterifying an acyl-group to the sn-2 position of the glycerol backbone. PA is then transferred to the inner mitochondrial membrane to continue cardiolipin synthesis. Fourth, magnesium-dependent phosphatidate cytidylyltransferase catalyzes the conversion of PA into CDP-diacylglycerol. Fifth, CDP-diacylglycerol--glycerol-3-phosphate 3-phosphatidyltransferase synthesizes phosphatidylglycerophosphate (PGP). Sixth, phosphatidylglycerophosphatase and protein-tyrosine phosphatase dephosphorylates PGP to form phosphatidylglycerol (PG). Last, cardiolipin synthase catalyzes the synthesis of cardiolipin by transferring a phosphatidyl group from a second CDP-diacylglycerol to PG.

Proteins:
Probable glycerol-3-phosphate dehydrogenase 2 (gpdh-2, P34517); Probable cardiolipin synthase (CMP-forming) (crls-1, O01916); Uncharacterized protein (F13D11.3, Q19388); CDP-diacylglycerol--glycerol-3-phosphate 3-phosphatidyltransferase (pgs-1, Q9BL79); Phosphatidate cytidylyltransferase (cdgs-1, P53439); Putative 1-acyl-sn-glycerol-3-phosphate acyltransferase acl-1 (acl-1, Q93841); Probable glycerol-3-phosphate acyltransferase, mitochondrial (acl-6, Q22949)

Metabolites:
CDP-DG(18:0/18:1(9Z)); CDP-DG(18:1(11Z)/20:4(8Z,11Z,14Z,17Z)); CL(18:0/18:1(9Z)/18:1(11Z)/20:4(8Z,11Z,14Z,17Z)); Coenzyme A; Cytidine monophosphate; Cytidine triphosphate; Dihydroxyacetone phosphate; Glycerol 3-phosphate; Hydrogen Ion; LPA(18:0/0:0); NAD; NADH; Oleoyl-CoA; PA(18:0/18:1(9Z)); PG(18:0/18:1(9Z)); PGP(18:0/18:1(9Z)); Phosphate; Pyrophosphate; Stearoyl-CoA; Water

Reactions and transport:
1. NADH + Dihydroxyacetone phosphate + Hydrogen Ion => NAD + Glycerol 3-phosphate; catalyst: Glycerol-3-phosphate dehydrogenase [NAD(+)], cytoplasmic (gpdh-2)
2. Stearoyl-CoA + Glycerol 3-phosphate => Coenzyme A + LPA(18:0/0:0); catalyst: Probable glycerol-3-phosphate acyltransferase, mitochondrial (acl-6)
3. LPA(18:0/0:0) + Oleoyl-CoA => Coenzyme A + PA(18:0/18:1(9Z)); catalyst: Putative 1-acyl-sn-glycerol-3-phosphate acyltransferase acl-1 (acl-1)
4. Transport: PA(18:0/18:1(9Z)) [Mitochondrial Outer Membrane] => PA(18:0/18:1(9Z)) [Mitochondrial Inner Membrane]
5. Cytidine triphosphate + PA(18:0/18:1(9Z)) => CDP-DG(18:0/18:1(9Z)) + Pyrophosphate; catalyst: Phosphatidate cytidylyltransferase (cdgs-1); EC 2.7.7.41
6. CDP-DG(18:0/18:1(9Z)) + Glycerol 3-phosphate => Cytidine monophosphate + PGP(18:0/18:1(9Z)); catalyst: CDP-diacylglycerol--glycerol-3-phosphate 3-phosphatidyltransferase (pgs-1); EC 2.7.8.5
7. Water + PGP(18:0/18:1(9Z)) => PG(18:0/18:1(9Z)) + Phosphate; catalyst: Uncharacterized protein (F13D11.3)
8. PG(18:0/18:1(9Z)) + CDP-DG(18:1(11Z)/20:4(8Z,11Z,14Z,17Z)) => Cytidine monophosphate + CL(18:0/18:1(9Z)/18:1(11Z)/20:4(8Z,11Z,14Z,17Z)); catalyst: Probable cardiolipin synthase (CMP-forming) (crls-1)

Linked pathways:
Glycolysis via Dihydroxyacetone phosphate

References:
PMID 22409430, PMID 28978773, PMID 26121959, PMID 7906398, PMID 9851916, PMID 24449268